One subsystem of Rhizobium_leguminosarum_bv._viciae_3841_SEED_model (yw595/SEED), a genome-scale metabolic model of Rhizobium johnstonii 3841: 32 reactions and 25 genes.

1. AMP phosphoribohydrolase, EC 3.2.2.4
   H2O + AMP ⇌ ribose-5-phosphate + Adenine  (cytosol)
   Genes: peg.1541

2. Adenosine ribohydrolase, EC 3.2.2.1
   H2O + Adenosine ⇌ D-Ribose + Adenine  (cytosol)
   Genes: (peg.2921) or (peg.4008) or (peg.408) or (peg.5884)

3. Inosine ribohydrolase, EC 3.2.2.1
   H2O + Inosine ⇌ D-Ribose + HYXN  (cytosol)
   Genes: (peg.2921) or (peg.4008) or (peg.408) or (peg.5884)

4. Guanosine ribohydrolase, EC 3.2.2.1
   H2O + Guanosine ⇌ D-Ribose + Guanine  (cytosol)
   Genes: (peg.2921) or (peg.4008) or (peg.408) or (peg.5884)

5. Xanthosine ribohydrolase, EC 3.2.2.1
   H2O + Xanthosine ⇌ D-Ribose + XAN  (cytosol)
   Genes: (peg.2921) or (peg.4008) or (peg.408) or (peg.5884)

6. Xanthosine:orthophosphate ribosyltransferase, EC 2.4.2.-, 2.4.2.1
   Phosphate + H+ + Xanthosine ⇌ XAN + Ribose 1-phosphate  (cytosol)
   Genes: peg.219

7. XMP:pyrophosphate phosphoribosyltransferase, EC 2.4.2.8
   PRPP + XAN → PPi + XMP  (cytosol)
   Genes: (peg.2029) or (peg.4464)

8. Xanthosine-5'-phosphate:L-glutamine amido-ligase (AMP-forming), EC 6.3.5.2
   H2O + ATP + L-Glutamine + XMP → PPi + AMP + L-Glutamate + H+ + GMP  (cytosol)
   Genes: peg.338

9. Guanosine 5'-monophosphate phosphohydrolase, EC 3.1.3.5
   H2O + GMP → Phosphate + H+ + Guanosine  (cytosol)
   Genes: peg.4209

10. guanosine:orthophosphate ribosyltransferase, EC 2.4.2.15
   Phosphate + H+ + Guanosine ⇌ Guanine + Ribose 1-phosphate  (cytosol)
   Genes: peg.219

11. GMP:pyrophosphate phosphoribosyltransferase, EC 2.4.2.7
   PRPP + Guanine → PPi + GMP  (cytosol)
   Genes: (peg.2029) or (peg.4464)

12. Guanine aminohydrolase, EC 3.5.4.3
   H2O + H+ + Guanine → NH3 + XAN  (cytosol)
   Genes: peg.3700

13. inosine:orthophosphate ribosyltransferase, EC 2.4.2.15
   Phosphate + H+ + Inosine ⇌ HYXN + Ribose 1-phosphate  (cytosol)
   Genes: peg.219

14. Deoxyinosine:orthophosphate ribosyltransferase, EC 2.4.2.4
   Phosphate + H+ + Deoxyinosine ⇌ HYXN + deoxyribose-1-phosphate  (cytosol)
   Genes: peg.219

15. IMP:pyrophosphate phosphoribosyltransferase, EC 2.4.2.8
   PRPP + HYXN → PPi + IMP  (cytosol)
   Genes: peg.4464

16. IMP:NAD+ oxidoreductase, EC 1.1.1.205
   H2O + NAD + IMP ⇌ NADH + H+ + XMP  (cytosol)
   Genes: (peg.2619) or (peg.891)

17. Xanthosine 5'-phosphate phosphohydrolase, EC 3.1.3.5
   H2O + XMP → Phosphate + H+ + Xanthosine  (cytosol)
   Genes: peg.4209

18. IMP:L-aspartate ligase (GDP-forming), EC 6.3.4.4
   GTP + L-Aspartate + IMP → Phosphate + GDP + 2 H+ + Adenylosuccinate  (cytosol)
   Genes: peg.3893

19. N6-(1,2-Dicarboxyethyl)AMP AMP-lyase, EC 4.3.2.2
   Adenylosuccinate ⇌ AMP + Fumarate  (cytosol)
   Genes: peg.2690

20. Inosine 5'-monophosphate phosphohydrolase, EC 3.1.3.5
   H2O + IMP → Phosphate + H+ + Inosine  (cytosol)
   Genes: peg.4209

21. Adenosine:orthophosphate ribosyltransferase, EC 2.4.2.1
   Phosphate + H+ + Adenosine ⇌ Adenine + Ribose 1-phosphate  (cytosol)
   Genes: peg.219

22. Adenine aminohydrolase, EC 3.5.4.2
   H2O + H+ + Adenine → NH3 + HYXN  (cytosol)
   Genes: (peg.2096) or (peg.4009) or (peg.4611) or (peg.7135)

23. AMP:pyrophosphate phosphoribosyltransferase, EC 2.4.2.8
   PRPP + Adenine → PPi + AMP  (cytosol)
   Genes: peg.3598

24. ATP:AMP phosphotransferase, EC 2.7.4.3
   ATP + AMP ⇌ 2 ADP  (cytosol)
   Genes: (peg.1879) or (peg.6614)

25. 2'-Deoxyguanosine 5'-monophosphate phosphohydrolase, EC 3.1.3.5
   H2O + dGMP → Phosphate + H+ + Deoxyguanosine  (cytosol)
   Genes: peg.4209

26. dGTP triphosphohydrolase, EC 3.1.5.1
   H2O + dGTP ⇌ H+ + Deoxyguanosine + Triphosphate  (cytosol)
   Genes: peg.2124

27. ATP:AMP phosphotransferase, EC 2.7.4.3
   ATP + dAMP ⇌ ADP + dADP  (cytosol)
   Genes: (peg.1879) or (peg.6614)

28. 2'-Deoxyadenosine 5'-monophosphate phosphohydrolase, EC 3.1.3.5
   H2O + dAMP → Phosphate + H+ + Deoxyadenosine  (cytosol)
   Genes: peg.4209

29. Deoxyadenosine aminohydrolase, EC 3.5.4.4
   H2O + H+ + Deoxyadenosine → NH3 + Deoxyinosine  (cytosol)
   Genes: peg.224

30. Adenosine 5'-monophosphate phosphohydrolase, EC 3.1.3.5
   H2O + AMP → Phosphate + H+ + Adenosine  (cytosol)
   Genes: peg.4209

31. Adenosine aminohydrolase, EC 3.5.4.4
   H2O + H+ + Adenosine → NH3 + Inosine  (cytosol)
   Genes: peg.224

32. ATP:nucleoside-diphosphate phosphatransferase, EC 2.7.4.6
   ATP + GDP ⇌ ADP + GTP  (cytosol)
   Genes: peg.1650

Genes: peg.2921, peg.4008, peg.408, peg.5884, peg.219, peg.338, peg.2690, peg.224, peg.2619, peg.891, peg.2096, peg.4009, peg.4611, peg.7135, peg.1541, peg.1879, peg.6614, peg.2029, peg.4464, peg.3598, peg.3893, peg.4209, peg.3700, peg.2124, peg.1650

Subsystem: Purine conversions